One subsystem of MGYG000316747.gff (ParkinsonLab/ChickenGIT_modeling), a genome-scale metabolic model of an organism or community that the file does not name: 7 reactions and 1 gene.

- PRPP + Adenine → H+ + AMP + PPi in the cytosol. AMP:diphosphate phospho-D-ribosyltransferase (EC 2.4.2.8), encoded by MGYG000316747_18_17441_16908. KEGG R00190; MetaNetX MNXR95482.
- PRPP + HYXN → H+ + PPi + IMP in the cytosol. IMP:diphosphate phospho-D-ribosyltransferase (EC 2.4.2.8), encoded by MGYG000316747_18_17441_16908. KEGG R01132; MetaNetX MNXR100752.
- PRPP + Guanine → H+ + PPi + GMP in the cytosol. GMP:diphosphate 5-phospho-alpha-D-ribosyltransferase (EC 2.4.2.8), encoded by MGYG000316747_18_17441_16908. KEGG R01229; MetaNetX MNXR100409.
- PRPP + XAN → H+ + PPi + XMP in the cytosol. XMP:pyrophosphate phosphoribosyltransferase (EC 2.4.2.8), encoded by MGYG000316747_18_17441_16908. KEGG R02142; MetaNetX MNXR105243.
- PRPP + Mercaptopurine ⇌ PPi + 6-Thioinosine 5'-monophosphate in the cytosol. 6-thioinosine 5'-monophosphate:diphosphate phospho-D-ribosyltransferase (EC 2.4.2.8), encoded by MGYG000316747_18_17441_16908. KEGG R08237; MetaNetX MNXR95099.
- PRPP + 6-Methylmercaptopurine → PPi + 6-Methylthioinosine-5'-monophosphate in the cytosol. 6-methylthiopurine 5'-monophosphate ribonucleotide:diphosphate phospho-D-ribosyltransferase (EC 2.4.2.8), encoded by MGYG000316747_18_17441_16908. KEGG R08238; MetaNetX MNXR111796.
- PRPP + Thioguanine ⇌ PPi + 6-Thioguanosine monophosphate in the cytosol. 6-thioguanosine monophosphate:diphosphate phospho-D-ribosyltransferase (EC 2.4.2.8), encoded by MGYG000316747_18_17441_16908. KEGG R08245; MetaNetX MNXR104799.

Subsystem: guanine and guanosine salvage II